Transport in an organism or community that the file does not name
Subsystem of Mycoplasma_L_sp__MAG_01__testmultiplegenomes_RAST_fbamodel_SEED_model (TheMEMOLab/SalmonMicrobialGenomeAtlas_SMGA), a genome-scale metabolic model of an organism or community that the file does not name. It holds 79 reactions and 17 genes.
The model file names no subsystems; reactions are grouped by the subsystem or pathway that their identifiers have in BiGG, VMH, KEGG or MetaCyc, so a group may be only a fragment of its pathway.

reaction | equation | compartment | EC | gene rule | PMID
rxn05145_c0: phosphate transporting ATPase | H2O [cytosol_0] + ATP [cytosol_0] + Phosphate [extracellular_0] → ADP [cytosol_0] + 2 Phosphate [cytosol_0] + H+ [cytosol_0] | several | 3.6.3.27, 3.A.1.7.-, 7.3.2.1 | (Mycoplasma_L_sp._MAG_01__testmultiplegenomes.RAST.CDS.1408 and Mycoplasma_L_sp._MAG_01__testmultiplegenomes.RAST.CDS.1408) or (Mycoplasma_L_sp._MAG_01__testmultiplegenomes.RAST.CDS.1406 or Mycoplasma_L_sp._MAG_01__testmultiplegenomes.RAST.CDS.1409) or (Mycoplasma_L_sp._MAG_01__testmultiplegenomes.RAST.CDS.937 or Mycoplasma_L_sp._MAG_01__testmultiplegenomes.RAST.CDS.938) or (Mycoplasma_L_sp._MAG_01__testmultiplegenomes.RAST.CDS.138 or Mycoplasma_L_sp._MAG_01__testmultiplegenomes.RAST.CDS.696) or (Mycoplasma_L_sp._MAG_01__testmultiplegenomes.RAST.CDS.1409 or Mycoplasma_L_sp._MAG_01__testmultiplegenomes.RAST.CDS.1406) | -
rxn05468_c0: O2 transport via diffusion | O2 [extracellular_0] → O2 [cytosol_0] | several | - | unknown gene | -
rxn05467_c0: CO2 transporter via diffusion | CO2 [extracellular_0] ⇌ CO2 [cytosol_0] | several | - | unknown gene | -
rxn10471_c0: Methane Transport | Methane [extracellular_0] ⇌ Methane [cytosol_0] | several | - | unknown gene | -
rxn05209_c0: Proton sodium antiport | 2 H+ [cytosol_0] + Na+ [extracellular_0] ⇌ 2 H+ [extracellular_0] + Na+ [cytosol_0] | several | - | Mycoplasma_L_sp._MAG_01__testmultiplegenomes.RAST.CDS.1051 or Mycoplasma_L_sp._MAG_01__testmultiplegenomes.RAST.CDS.1050 | -
rxn08691_c0: hydrogen transport via diffusion (extracellular to periplasm) | H2 [cytosol_0] ⇌ H2 [extracellular_0] | several | - | unknown gene | -
rxn05319_c0: H2Ot5 | H2O [extracellular_0] ⇌ H2O [cytosol_0] | several | - | unknown gene | -
rxn10122_c0: NADH dehydrogenase (ubiquinone-8 & 3.5 protons) | Ubiquinone-8 [cytosol_0] + NADH [cytosol_0] + 4.5 H+ [cytosol_0] → NAD [cytosol_0] + 3.5 H+ [extracellular_0] + Ubiquinol-8 [cytosol_0] | several | 1.6.5.3 | unknown gene | -
rxn05226_c0: D glucose transport via PEP Pyr PTS | Phosphoenolpyruvate [cytosol_0] + D-Glucose [extracellular_0] → Pyruvate [cytosol_0] + D-glucose-6-phosphate [cytosol_0] | several | - | unknown gene | -
rxn05539_c0: oligopeptide transporting ATPase | H2O [cytosol_0] + ATP [cytosol_0] + Cys-Gly [extracellular_0] → ADP [cytosol_0] + Phosphate [cytosol_0] + H+ [cytosol_0] + Cys-Gly [cytosol_0] | several | 3.6.3.23, 3.A.1.5.- | Mycoplasma_L_sp._MAG_01__testmultiplegenomes.RAST.CDS.1341 | -
rxn12848_c0: Gly-Cys ABC transporters | H2O [cytosol_0] + ATP [cytosol_0] + Gly-Cys [extracellular_0] → ADP [cytosol_0] + Phosphate [cytosol_0] + H+ [cytosol_0] + Gly-Cys [cytosol_0] | several | 3.A.1.5.- | Mycoplasma_L_sp._MAG_01__testmultiplegenomes.RAST.CDS.1329 | -
rxn05163_c0: putrescine transport via ABC system | H2O [cytosol_0] + ATP [cytosol_0] + Putrescine [extracellular_0] → ADP [cytosol_0] + Phosphate [cytosol_0] + H+ [cytosol_0] + Putrescine [cytosol_0] | several | 3.6.3.31 | Mycoplasma_L_sp._MAG_01__testmultiplegenomes.RAST.CDS.1315 or Mycoplasma_L_sp._MAG_01__testmultiplegenomes.RAST.CDS.1312 or Mycoplasma_L_sp._MAG_01__testmultiplegenomes.RAST.CDS.1306 | -
rxn05687_c0: Transport of putrescine extracellular | H+ [extracellular_0] + Putrescine [extracellular_0] ⇌ Putrescine [cytosol_0] + H+ [cytosol_0] | several | - | unknown gene | -
rxn08924_c0: Mg2 plus importing ATPase | H2O [cytosol_0] + ATP [cytosol_0] + Mg [extracellular_0] → ADP [cytosol_0] + Phosphate [cytosol_0] + H+ [cytosol_0] + Mg [cytosol_0] | several | 3.6.3.2, 7.2.2.m | unknown gene | -
rxn05195_c0: ATP phosphohydrolase ferric ion transporting | H2O [cytosol_0] + ATP [cytosol_0] + fe3 [extracellular_0] → ADP [cytosol_0] + Phosphate [cytosol_0] + H+ [cytosol_0] + fe3 [cytosol_0] | several | 3.6.3.30, 7.2.2.e | unknown gene | -
rxn05596_c0: potassium transport out via proton antiport | H+ [extracellular_0] + K+ [cytosol_0] ⇌ H+ [cytosol_0] + K+ [extracellular_0] | several | 2.A.37.-.- | Mycoplasma_L_sp._MAG_01__testmultiplegenomes.RAST.CDS.677 | -
rxn05197_c0: Uracil permease | H+ [extracellular_0] + Uracil [extracellular_0] ⇌ H+ [cytosol_0] + Uracil [cytosol_0] | several | 2.A.40.-.- | Mycoplasma_L_sp._MAG_01__testmultiplegenomes.RAST.CDS.320 or (Mycoplasma_L_sp._MAG_01__testmultiplegenomes.RAST.CDS.322 or Mycoplasma_L_sp._MAG_01__testmultiplegenomes.RAST.CDS.320) | -
rxn10570_c0: Methanol diffusion | Methanol [extracellular_0] ⇌ Methanol [cytosol_0] | several | - | unknown gene | -
rxn08098_c0: D-alanyl-D-alanine (DalaDala) transport via ABC system (periplasm) | H2O [cytosol_0] + ATP [cytosol_0] + Ala-Ala [extracellular_0] → ADP [cytosol_0] + Phosphate [cytosol_0] + H+ [cytosol_0] + Ala-Ala [cytosol_0] | several | 3.6.3.23 | Mycoplasma_L_sp._MAG_01__testmultiplegenomes.RAST.CDS.1341 | -
rxn09672_c0: L-methionine reversible transport via proton symport | H+ [extracellular_0] + L-Methionine [extracellular_0] ⇌ H+ [cytosol_0] + L-Methionine [cytosol_0] | several | - | unknown gene | -
rxn05663_c0: L-tryptophan transport in via proton symport | L-Tryptophan [extracellular_0] + H+ [extracellular_0] ⇌ H+ [cytosol_0] + L-Tryptophan [cytosol_0] | several | 2.A.3.1.- | unknown gene | -
rxn05301_c0: TYRt6 | L-Tyrosine [extracellular_0] + H+ [extracellular_0] ⇌ H+ [cytosol_0] + L-Tyrosine [cytosol_0] | several | 2.A.3.1.- | unknown gene | -
rxn05582_c0: glycine transport in/out via proton symport | Glycine [extracellular_0] + H+ [extracellular_0] ⇌ H+ [cytosol_0] + Glycine [cytosol_0] | several | 2.A.3.1.- | unknown gene | -
rxn05299_c0: HISt2 | L-Histidine [extracellular_0] + H+ [extracellular_0] ⇌ L-Histidine [cytosol_0] + H+ [cytosol_0] | several | - | unknown gene | -
rxn05244_c0: Branched chain amino acid:H+ symporter (Isoleucine) | H+ [extracellular_0] + L-Isoleucine [extracellular_0] ⇌ L-Isoleucine [cytosol_0] + H+ [cytosol_0] | several | - | unknown gene | -
rxn05305_c0: L lysine transport out via proton antiport reversible | L-Lysine [cytosol_0] + H+ [extracellular_0] ⇌ H+ [cytosol_0] + L-Lysine [extracellular_0] | several | - | unknown gene | -
rxn05310_c0: Nicotinate transport Plasma membrane | Niacin [extracellular_0] ⇌ Niacin [cytosol_0] | several | - | unknown gene | -
rxn05148_c0: Heme transport via ABC system | Heme [extracellular_0] + ATP [cytosol_0] + H2O [cytosol_0] ⇌ ADP [cytosol_0] + H+ [cytosol_0] + Heme [cytosol_0] + Phosphate [cytosol_0] | several | - | unknown gene | -
rxn05300_c0: THRt2 | L-Threonine [extracellular_0] + H+ [extracellular_0] ⇌ H+ [cytosol_0] + L-Threonine [cytosol_0] | several | - | unknown gene | -
rxn05308_c0: Pantothenate reversible transport via proton symport | PAN [extracellular_0] + H+ [extracellular_0] ⇌ H+ [cytosol_0] + PAN [cytosol_0] | several | - | unknown gene | -
rxn05307_c0: SERt2 | L-Serine [extracellular_0] + H+ [extracellular_0] ⇌ H+ [cytosol_0] + L-Serine [cytosol_0] | several | 2.A.42.-.- | unknown gene | -
rxn05496_c0: L-alanine transport in via proton symport | L-Alanine [extracellular_0] + H+ [extracellular_0] ⇌ H+ [cytosol_0] + L-Alanine [cytosol_0] | several | - | unknown gene | -
rxn05297_c0: GLUt2 | H+ [extracellular_0] + L-Glutamate [extracellular_0] ⇌ L-Glutamate [cytosol_0] + H+ [cytosol_0] | several | - | unknown gene | -
rxn05638_c0: L-proline transport in via proton symport | H+ [extracellular_0] + L-Proline [extracellular_0] ⇌ L-Proline [cytosol_0] + H+ [cytosol_0] | several | - | unknown gene | -
rxn09693_c0: Biotin uptake | H+ [extracellular_0] + BIOT [extracellular_0] ⇌ BIOT [cytosol_0] + H+ [cytosol_0] | several | - | unknown gene | -
rxn05303_c0: ARGt2 | L-Arginine [extracellular_0] + H+ [extracellular_0] ⇌ L-Arginine [cytosol_0] + H+ [cytosol_0] | several | - | unknown gene | -
rxn05243_c0: Branched chain amino acid:H+ symporter (Leucine) | H+ [extracellular_0] + L-Leucine [extracellular_0] ⇌ L-Leucine [cytosol_0] + H+ [cytosol_0] | several | - | unknown gene | -
rxn08192_c0: Cob(1)alamin transport via ABC system (periplasm) | ATP [cytosol_0] + H2O [cytosol_0] + Cbl [extracellular_0] ⇌ Phosphate [cytosol_0] + Cbl [cytosol_0] + ADP [cytosol_0] + H+ [cytosol_0] | several | 3.6.3.33 | unknown gene | -
rxn09657_c0: Thiamine transporter | Thiamin [extracellular_0] + H+ [extracellular_0] ⇌ Thiamin [cytosol_0] + H+ [cytosol_0] | several | - | unknown gene | -
rxn05645_c0: riboflavin transport in via proton symport | H+ [extracellular_0] + Riboflavin [extracellular_0] ⇌ Riboflavin [cytosol_0] + H+ [cytosol_0] | several | - | unknown gene | -
rxn05306_c0: PHEt6 | H+ [extracellular_0] + L-Phenylalanine [extracellular_0] ⇌ L-Phenylalanine [cytosol_0] + H+ [cytosol_0] | several | 2.A.3.1.- | unknown gene | -
rxn05255_c0: folate transport via proton simport | H+ [extracellular_0] + Folate [extracellular_0] ⇌ H+ [cytosol_0] + Folate [cytosol_0] | several | - | unknown gene | -
rxn12666_c0: Pyridoxal transport | Pyridoxal [extracellular_0] ⇌ Pyridoxal [cytosol_0] | several | - | unknown gene | -
rxn05508_c0: L-asparagine transport in via proton symport | L-Asparagine [extracellular_0] + H+ [extracellular_0] ⇌ H+ [cytosol_0] + L-Asparagine [cytosol_0] | several | - | unknown gene | -
rxn09678_c0: L-glutamine reversible transport via proton symport | L-Glutamine [extracellular_0] + H+ [extracellular_0] ⇌ H+ [cytosol_0] + L-Glutamine [cytosol_0] | several | - | unknown gene | -
rxn05217_c0: Aspartate-H+ symport | H+ [extracellular_0] + L-Aspartate [extracellular_0] ⇌ L-Aspartate [cytosol_0] + H+ [cytosol_0] | several | - | unknown gene | -
rxn09696_c0: S adenosylmethionine permease SAM3 | S-Adenosyl-L-methionine [extracellular_0] + H+ [extracellular_0] ⇌ S-Adenosyl-L-methionine [cytosol_0] + H+ [cytosol_0] | several | - | unknown gene | -
rxn09690_c0: L-cysteine reversible transport via proton symport | L-Cysteine [extracellular_0] + H+ [extracellular_0] ⇌ L-Cysteine [cytosol_0] + H+ [cytosol_0] | several | - | unknown gene | -
rxn05669_c0: L-valine transport in via proton symport | L-Valine [extracellular_0] + H+ [extracellular_0] ⇌ L-Valine [cytosol_0] + H+ [cytosol_0] | several | - | unknown gene | -
rxn08304_c0: M-diaminopimelic acid ABC transport (periplasm) | H2O [cytosol_0] + ATP [cytosol_0] + meso-2,6-Diaminopimelate [extracellular_0] → Phosphate [cytosol_0] + meso-2,6-Diaminopimelate [cytosol_0] + H+ [cytosol_0] + ADP [cytosol_0] | several | 7.4.2.- | unknown gene | -
rxn12574_c0: D-Arabinose transport via proton symport | D-Arabinose [extracellular_0] + H+ [extracellular_0] → D-Arabinose [cytosol_0] + H+ [cytosol_0] | several | - | unknown gene | -
rxn10832_c0: CoA transporter | CoA [extracellular_0] → CoA [cytosol_0] | several | - | unknown gene | -
rxn05618_c0: manganese transport in via proton symport | H+ [extracellular_0] + Mn2+ [extracellular_0] → H+ [cytosol_0] + Mn2+ [cytosol_0] | several | 2.A.55.-.- | unknown gene | -
rxn10481_c0: Copper transport via ABC system | ATP [cytosol_0] + H2O [cytosol_0] + Cu2+ [extracellular_0] → Phosphate [cytosol_0] + Cu2+ [cytosol_0] + ADP [cytosol_0] + H+ [cytosol_0] | several | - | unknown gene | -
rxn05181_c0: Glycine betaine transport via ABC system | ATP [cytosol_0] + BET [extracellular_0] + H2O [cytosol_0] → ADP [cytosol_0] + BET [cytosol_0] + H+ [cytosol_0] + Phosphate [cytosol_0] | several | 3.A.1.12.- | unknown gene | -
rxn08233_c0: Chlorideproton antiport | 2 Cl- [extracellular_0] + H+ [cytosol_0] → H+ [extracellular_0] + 2 Cl- [cytosol_0] | several | - | unknown gene | -
rxn05213_c0: citrate-Ca2+:H+ symporter | Ca2+ [extracellular_0] + H+ [extracellular_0] + Citrate [extracellular_0] → Citrate [cytosol_0] + Ca2+ [cytosol_0] + H+ [cytosol_0] | several | - | unknown gene | -
rxn05519_c0: chorismate transport in/out via proton symport | Chorismate [extracellular_0] + H+ [extracellular_0] → Chorismate [cytosol_0] + H+ [cytosol_0] | several | - | unknown gene | -
rxn05522_c0: citrate transport in via Co complex | Co2+ [extracellular_0] + Citrate [extracellular_0] + H+ [extracellular_0] → H+ [cytosol_0] + Co2+ [cytosol_0] + Citrate [cytosol_0] | several | - | unknown gene | -
rxn05651_c0: sulfate transport in via proton symport | Sulfate [extracellular_0] + H+ [extracellular_0] → H+ [cytosol_0] + Sulfate [cytosol_0] | several | 2.A.53.-.- | unknown gene | -
rxn10124_c0: NADH dehydrogenase (demethylmenaquinone-8 & 2.8 protons) | NAD [cytosol_0] + 2.8 H+ [extracellular_0] + 2-Demethylmenaquinol 8 [cytosol_0] → NADH [cytosol_0] + 3.8 H+ [cytosol_0] + 2-Demethylmenaquinone 8 [cytosol_0] | several | 1.6.5.3 | unknown gene | -
rxn07917_c0: 1,2 diacylglycerol transport via flipping (periplasm to cytoplasm, n-C18:0) | 1,2-Diacyl-sn-glycerol dioctadecanoyl [extracellular_0] → 1,2-Diacyl-sn-glycerol dioctadecanoyl [cytosol_0] | several | - | unknown gene | -
rxn08318_c0: Fatty acid (dodecanoate) transport via facilitated irreversible diffusion (extracellular to periplasm) | ddca [extracellular_0] → ddca [cytosol_0] | several | - | unknown gene | -
rxn08680_c0: GTP transport via diffusion (extracellular to periplasm) | GTP [extracellular_0] → GTP [cytosol_0] | several | - | unknown gene | -
rxn09702_c0: GABA specific permease | H+ [extracellular_0] + 5-Aminolevulinate [extracellular_0] → 5-Aminolevulinate [cytosol_0] + H+ [cytosol_0] | several | - | unknown gene | -
rxn12648_c0: Dinucleoside transport (dGTP) | dGTP [extracellular_0] → dGTP [cytosol_0] | several | - | unknown gene | -
rxn12549_c0: 4-Hydroxybenzoate transport via proton symport | H+ [extracellular_0] + 4-Hydroxybenzoate [extracellular_0] → 4-Hydroxybenzoate [cytosol_0] + H+ [cytosol_0] | several | - | unknown gene | -
rxn05523_c0: citrate transport in via Zn complex | Zn2+ [extracellular_0] + H+ [extracellular_0] + Citrate [extracellular_0] → Zn2+ [cytosol_0] + Citrate [cytosol_0] + H+ [cytosol_0] | several | - | unknown gene | -
rxn10163_c0: Tetradecanoate transport via proton symport | Myristic acid [extracellular_0] + H+ [extracellular_0] → Myristic acid [cytosol_0] + H+ [cytosol_0] | several | - | unknown gene | -
rxn05200_c0: Transport of thymidine extracellular | H+ [extracellular_0] + Thymidine [extracellular_0] → Thymidine [cytosol_0] + H+ [cytosol_0] | several | - | unknown gene | -
rxn13360_c0: NADP transporter | NADP [extracellular_0] → NADP [cytosol_0] | several | - | unknown gene | -
rxn05497_c0: AMP transport in/out via proton symport | AMP [extracellular_0] + H+ [extracellular_0] → H+ [cytosol_0] + AMP [cytosol_0] | several | - | unknown gene | -
rxn12647_c0: Dinucleoside transport (dATP) | dATP [extracellular_0] → dATP [cytosol_0] | several | - | unknown gene | -
rxn14412_c0: cytochrome-c reductase (ubiquinol: 2 protons) | Ubiquinol-8 [cytosol_0] + 2 Cytochrome-C-ox [cytosol_0] → 2 Cytochrome-C-red [cytosol_0] + 2 H+ [extracellular_0] + Ubiquinone-8 [cytosol_0] | several | - | unknown gene | -
rxn14416_c0: cytochrome-c oxidase (2 protons translocated) | 6 H+ [cytosol_0] + Cytochrome-C-red [cytosol_0] + 0.5 O2 [cytosol_0] → Cytochrome-C-ox [cytosol_0] + 4 H+ [extracellular_0] + H2O [cytosol_0] | several | - | unknown gene | -
sul00010_c0 | 3 H+ [cytosol_0] + 2 Cytochrome-C-ox [cytosol_0] + Formate [cytosol_0] → CO2 [cytosol_0] + 2 Cytochrome-C-red [cytosol_0] + H+ [extracellular_0] | several | - | unknown gene | -
rxn14414_c0: cytochrome-c reductase (menaquinol: 2 protons) | 2 Cytochrome-C-ox [cytosol_0] + Menaquinol 8 [cytosol_0] → 2 Cytochrome-C-red [cytosol_0] + Menaquinone 8 [cytosol_0] + 2 H+ [extracellular_0] | several | - | unknown gene | -
rxn05175_c0: spermidine transport via ABC system | H2O [cytosol_0] + ATP [cytosol_0] + Spermidine [extracellular_0] → ADP [cytosol_0] + Phosphate [cytosol_0] + H+ [cytosol_0] + Spermidine [cytosol_0] | several | 3.6.3.31 | Mycoplasma_L_sp._MAG_01__testmultiplegenomes.RAST.CDS.1315 or Mycoplasma_L_sp._MAG_01__testmultiplegenomes.RAST.CDS.1312 or Mycoplasma_L_sp._MAG_01__testmultiplegenomes.RAST.CDS.1306 | -
rxn05652_c0: spermidine transport in via proton antiport | Spermidine [cytosol_0] + H+ [extracellular_0] ⇌ Spermidine [extracellular_0] + H+ [cytosol_0] | several | - | unknown gene | -

Genes: Mycoplasma_L_sp._MAG_01__testmultiplegenomes.RAST.CDS.1408, Mycoplasma_L_sp._MAG_01__testmultiplegenomes.RAST.CDS.1406, Mycoplasma_L_sp._MAG_01__testmultiplegenomes.RAST.CDS.1409, Mycoplasma_L_sp._MAG_01__testmultiplegenomes.RAST.CDS.937, Mycoplasma_L_sp._MAG_01__testmultiplegenomes.RAST.CDS.938, Mycoplasma_L_sp._MAG_01__testmultiplegenomes.RAST.CDS.138, Mycoplasma_L_sp._MAG_01__testmultiplegenomes.RAST.CDS.696, Mycoplasma_L_sp._MAG_01__testmultiplegenomes.RAST.CDS.1051, Mycoplasma_L_sp._MAG_01__testmultiplegenomes.RAST.CDS.1050, Mycoplasma_L_sp._MAG_01__testmultiplegenomes.RAST.CDS.1341, Mycoplasma_L_sp._MAG_01__testmultiplegenomes.RAST.CDS.1315, Mycoplasma_L_sp._MAG_01__testmultiplegenomes.RAST.CDS.1312, Mycoplasma_L_sp._MAG_01__testmultiplegenomes.RAST.CDS.1306, Mycoplasma_L_sp._MAG_01__testmultiplegenomes.RAST.CDS.1329, Mycoplasma_L_sp._MAG_01__testmultiplegenomes.RAST.CDS.677, Mycoplasma_L_sp._MAG_01__testmultiplegenomes.RAST.CDS.320, Mycoplasma_L_sp._MAG_01__testmultiplegenomes.RAST.CDS.322